AGORA2 Enterococcus faecium H17575: Arginine and proline metabolism
Organism: Enterococcus faecium H17575
11 reactions and 11 genes.

reaction | equation | compartment | EC | gene rule | PMID
5-deoxyadenosine nuclosidase | 5-Deoxyadenosine + Water => 5-deoxyribose + Adenine | cytosol | - | - | -
Arginine deiminase | L-arginine + Water => L-citrulline + Ammonium | cytosol | 3.5.3.6 | SIA_RS07705 | -
Carbamate kinase | ATP + Carbon dioxide + Ammonium <=> ADP + Carbamoyl phosphate + 2 proton | cytosol | 2.7.2.2 | SIA_RS07715 | -
L-Erythro-4-Hydroxyglutamate:2-Oxoglutarate Aminotransferase | 2-Oxoglutarate + erythro-4-hydroxy-L-glutamate(1-) => 4-hydroxy-2-oxoglutarate(2-) + L-glutamate | cytosol | 2.6.1.1 | SIA_RS13240 or SIA_RS12525 or SIA_RS14145 | -
glutamate 5-kinase | ATP + L-glutamate => ADP + L-Glutamate 5-phosphate | cytosol | 2.7.2.11 | 1157446.3.861.peg | -
Glutamate-5-semialdehyde dehydrogenase, reversible | L-Glutamate 5-phosphate + proton + Nicotinamide adenine dinucleotide phosphate - reduced <=> L-Glutamate 5-semialdehyde + Nicotinamide adenine dinucleotide phosphate + hydrogenphosphate | cytosol | 1.2.1.41 | 1157446.3.860.peg | -
ornithine transacetylase | N(2)-acetyl-L-ornithine + L-glutamate <=> N-acetyl-L-glutamate(2-) + Ornithine | cytosol | 2.3.1.35 | 1157446.3.2115_17.peg | -
ornithine cyclodeaminase | Ornithine => Ammonium + L-proline | cytosol | 4.3.1.12 | 1157446.3.2133.peg | -
L-ProlineNADP+ 5-oxidoreductase | Nicotinamide adenine dinucleotide phosphate + L-proline <=> 1-Pyrroline-5-carboxylate + 2 proton + Nicotinamide adenine dinucleotide phosphate - reduced | cytosol | 1.5.1.2 | SIA_RS07210 | -
L-ProlineNAD+ 5-Oxidoreductase | Nicotinamide adenine dinucleotide + L-proline => 1-Pyrroline-5-carboxylate + 2 proton + Nicotinamide adenine dinucleotide - reduced | cytosol | 1.5.1.2, 1.5.99.8 | SIA_RS07210 | -
methylthioadenosine nucleosidase | 5-Methylthioadenosine + Water => 5-Methylthio-D-ribose + Adenine | cytosol | 3.2.2.16 | SIA_RS14205 and SIA_RS14205 | -